One subsystem of BiGGr 2067421_3, a genome-scale metabolic model of Escherichia coli O25:H4 (genome 2067421.3): 3 reactions and 2 genes.
The model file names no subsystems; reactions are grouped by the subsystem or pathway that their identifiers have in BiGG, VMH, KEGG or MetaCyc, so a group may be only a fragment of its pathway.

1. guanylate cyclase, EC 4.6.1.1, 4.6.1.2
   GTP(4-) -> 3',5'-cyclic GMP(1-) + diphosphate(3-)  (cytosol)

2. guanosine-5'-triphosphate,3'-diphosphate diphosphatase, EC 3.6.1.11, 3.6.1.40
   guanosine 3'-diphosphate 5'-triphosphate(7-) + H2O -> hydron + phosphate + guanosine 3',5'-bis(diphosphate)(6-)  (cytosol)
   Genes: MGNJPJKJ_04779

3. guanine deaminase, EC 3.5.4.3
   guanine + H2O + hydron -> ammonium + 7H-xanthine  (cytosol)
   Genes: MGNJPJKJ_00938

Subsystem: Purine metabolism